One subsystem of AGORA2 Brevibacillus brevis NBRC 100599, a genome-scale metabolic model of Brevibacillus brevis NBRC 100599, version 2.01: 4 reactions and 4 genes.

reaction | equation | compartment | EC | gene rule | PMID
Adenine Phosphoribosyltransferase | Adenine + 5-Phospho-alpha-D-ribose 1-diphosphate → AMP + Diphosphate | cytosol | 2.4.2.7, 2.4.2.8 | g.1051.peg.755 | -
Guanine Phosphoribosyltransferase | Guanine + 5-Phospho-alpha-D-ribose 1-diphosphate → GMP + Diphosphate | cytosol | 2.4.2.22, 2.4.2.7, 2.4.2.8 | g.1051.peg.645 | -
Hypoxanthine Phosphoribosyltransferase (Hypoxanthine) | Hypoxanthine + 5-Phospho-alpha-D-ribose 1-diphosphate → IMP + Diphosphate | cytosol | 2.4.2.8 | g.1051.peg.645 | -
uracil phosphoribosyltransferase | 5-Phospho-alpha-D-ribose 1-diphosphate + uracil → Diphosphate + UMP | cytosol | 2.4.2.9 | g.1051.peg.3910 and (g.1051.peg.4175 or g.1051.peg.3910) | -

Genes: g.1051.peg.755, g.1051.peg.645, g.1051.peg.3910, g.1051.peg.4175

Subsystem: Nucleotide salvage pathway